One subsystem of 1163740.3 (emmamglass/PATHGENN), a genome-scale metabolic model of Helicobacter pylori Shi112: 3 reactions and 2 genes.
The model file names no subsystems; reactions are grouped by the subsystem or pathway that their identifiers have in BiGG, VMH, KEGG or MetaCyc, so a group may be only a fragment of its pathway.
The model names genes by KEGG entries, such as capn:CBG49_08815. These are probably homologs, not this organism's own genes.

- H2O + 3-phosphoadenylylsulfate -> Phosphate + APS in the cytosol. 3'-Phospho-5'-Adenylyl Sulfate 3'-Phosphohydrolase (EC 3.1.3.7), encoded by capn:CBG49_08815.
- Methyl sulfide + H2O + mql7 <-> DMSO + Menaquinol in the cytosol. dimethyl sulfide:menaquinone oxidoreductase (EC 1.8.5.3), encoded by baci:B1NLA3E_19170.
- H2O + Homocysteine -> NH3 + H+ + 2-Oxobutyrate + H2S in the cytosol. L-Homocysteine Hydrogen-Sulfide-Lyase (Deaminating; 2-Oxobutanoate-Forming) (EC 4.4.1.2), no gene assigned.

Subsystem: Sulfur metabolism